Microbial metabolism in diverse environments - Bacillus anthracis A16 (part 2 of 2)
KEGG pathway bant01120
Organism: Bacillus anthracis A16 (Prokaryotes > Bacteria > Bacilli > Bacillus)
Genes are placed on KEGG's reference pathway by orthology. The organism may not use every step.
Only part of this genome's gene assignments is listed here.

Further reactions:
Pyruvate <=> Acetyl-CoA. Pyruvate + CoA + NAD+ <=> Acetyl-CoA + CO2 + NADH + H+ (R00209, EC 1.2.1.104). Catalysed by pyruvate dehydrogenase E1 component subunit alpha: A16_41860; pyruvate dehydrogenase E1 component subunit beta: A16_41850; dihydrolipoyl dehydrogenase: A16_28080, A16_41830, A16_43820; pyruvate dehydrogenase E2 component (dihydrolipoyllysine-residue acetyltransferase): A16_28090, A16_41840.
Pyruvate <=> Acetyl-CoA. Acetyl-CoA + Formate <=> CoA + Pyruvate (R00212, EC 2.3.1.54). Catalysed by formate C-acetyltransferase: A16_05480.
Succinate semialdehyde <=> Succinate. Succinate semialdehyde + NAD+ + H2O <=> Succinate + NADH + H+ (R00713, EC 1.2.1.16). Catalysed by succinate-semialdehyde dehydrogenase / glutarate-semialdehyde dehydrogenase: gabD.
Succinate semialdehyde <=> Succinate. Succinate semialdehyde + NADP+ + H2O <=> Succinate + NADPH + H+ (R00714, EC 1.2.1.16, 1.2.1.79). Catalysed by succinate-semialdehyde dehydrogenase / glutarate-semialdehyde dehydrogenase: gabD.
(S)-3-Hydroxybutanoyl-CoA <=> Acetoacetyl-CoA. (S)-3-Hydroxybutanoyl-CoA + NADP+ <=> Acetoacetyl-CoA + NADPH + H+ (R01976, EC 1.1.1.157). Catalysed by 3-hydroxybutyryl-CoA dehydrogenase: A16_55970.
L-Glutamate <=> L-Glutamine. 2 L-Glutamate + NADP+ <=> L-Glutamine + 2-Oxoglutarate + NADPH + H+ (R00114, EC 1.4.1.13). Catalysed by glutamate synthase (NADPH) large chain: A16_05700.
L-Glutamate <=> 2-Oxoglutarate. L-Glutamate + NAD+ + H2O <=> 2-Oxoglutarate + Ammonia + NADH + H+ (R00243, EC 1.4.1.2). Catalysed by glutamate dehydrogenase: A16_15560.
2-Oxoglutarate <=> Succinyl-CoA. 2-Oxoglutarate + CoA + NAD+ <=> Succinyl-CoA + CO2 + NADH + H+ (R08549, EC 1.2.1.105). Catalysed by 2-oxoglutarate dehydrogenase E1 component: A16_13190; dihydrolipoyl dehydrogenase: A16_28080, A16_41830, A16_43820; 2-oxoglutarate dehydrogenase E2 component (dihydrolipoamide succinyltransferase): A16_13180.
4-Aminobutanoate <=> Succinate semialdehyde. 4-Aminobutanoate + 2-Oxoglutarate <=> Succinate semialdehyde + L-Glutamate (R01648, EC 2.6.1.19). Catalysed by 4-aminobutyrate aminotransferase / (S)-3-amino-2-methylpropionate transaminase / 5-aminovalerate transaminase: A16_03620.
L-Glutamyl-tRNA(Glu) <=> (S)-4-Amino-5-oxopentanoate. L-Glutamyl-tRNA(Glu) + NADPH + H+ <=> (S)-4-Amino-5-oxopentanoate + tRNA(Glu) + NADP+ (R04109, EC 1.2.1.70). Catalysed by glutamyl-tRNA reductase: A16_46930.
(S)-4-Amino-5-oxopentanoate <=> 5-Aminolevulinate. 5-Aminolevulinate <=> (S)-4-Amino-5-oxopentanoate (R02272, EC 5.4.3.8). Catalysed by glutamate-1-semialdehyde 2,1-aminomutase: A16_05710, A16_46880.
5-Aminolevulinate <=> Porphobilinogen. 2 5-Aminolevulinate <=> Porphobilinogen + 2 H2O (R00036, EC 4.2.1.24). Catalysed by porphobilinogen synthase: A16_46890.
Porphobilinogen <=> Hydroxymethylbilane. 4 Porphobilinogen + H2O <=> Hydroxymethylbilane + 4 Ammonia (R00084, EC 2.5.1.61). Catalysed by hydroxymethylbilane synthase: A16_46910.
Hydroxymethylbilane <=> Uroporphyrinogen III. Hydroxymethylbilane <=> Uroporphyrinogen III + H2O (R03165, EC 4.2.1.75). Catalysed by uroporphyrinogen-III synthase: A16_46900; uroporphyrinogen III methyltransferase / synthase: A16_21780.
Uroporphyrinogen III <=> Precorrin 2. 2 S-Adenosyl-L-methionine + Uroporphyrinogen III <=> 2 S-Adenosyl-L-homocysteine + Precorrin 2 (R03194, EC 2.1.1.107). Catalysed by uroporphyrin-III C-methyltransferase: A16_14920; uroporphyrinogen III methyltransferase / synthase: A16_21780.
Isocitrate <=> Glyoxylate. Isocitrate <=> Succinate + Glyoxylate (R00479, EC 4.1.3.1). Catalysed by isocitrate/methylisocitrate lyase: A16_11900.
3-Phospho-D-glycerate <=> 3-Phosphonooxypyruvate. 3-Phospho-D-glycerate + NAD+ <=> 3-Phosphonooxypyruvate + NADH + H+ (R01513, EC 1.1.1.95). Catalysed by D-3-phosphoglycerate dehydrogenase / 2-oxoglutarate reductase: A16_33350.
D-Glyceraldehyde 3-phosphate <=> 3-Phospho-D-glycerate. D-Glyceraldehyde 3-phosphate + NADP+ + H2O <=> 3-Phospho-D-glycerate + NADPH + H+ (R01058, EC 1.2.1.9). Catalysed by glyceraldehyde-3-phosphate dehydrogenase (NADP+): A16_09320.
Glycerone phosphate <=> Methylglyoxal. Glycerone phosphate <=> Methylglyoxal + Orthophosphate (R01016, EC 4.2.3.3). Catalysed by methylglyoxal synthase: A16_15980.
D-Ribose 5-phosphate <=> 5-Phospho-alpha-D-ribose 1-diphosphate. ATP + D-Ribose 5-phosphate <=> AMP + 5-Phospho-alpha-D-ribose 1-diphosphate (R01049, EC 2.7.6.1). Catalysed by ribose-phosphate pyrophosphokinase: A16_00550.
D-Lysine <=> 6-Amino-2-oxohexanoate. D-Lysine + 2-Oxo acid <=> 6-Amino-2-oxohexanoate + D-Amino acid (R02851, EC 2.6.1.21). Catalysed by D-alanine transaminase: A16_22910, A16_54820.
L-Serine <=> O-Acetyl-L-serine. L-Serine + Acetyl-CoA <=> O-Acetyl-L-serine + CoA (R00586, EC 2.3.1.30). Catalysed by serine O-acetyltransferase: A16_00990.
Hydrogen sulfide + O-Acetyl-L-serine <=> Acetate + L-Cysteine. O-Acetyl-L-serine + Hydrogen sulfide <=> L-Cysteine + Acetate (R00897, EC 2.5.1.47). Catalysed by cysteine synthase: A16_00750, A16_18710.
L-Serine <=> 5,10-Methylenetetrahydromethanopterin. L-Serine + 5,6,7,8-Tetrahydromethanopterin <=> 5,10-Methylenetetrahydromethanopterin + Glycine + H2O (R09099, EC 2.1.2.1). Catalysed by glycine hydroxymethyltransferase: A16_55700.
2-Phospho-D-glycerate <=> 3-Phospho-D-glycerate (R01518, EC 5.4.2.11, 5.4.2.12). Catalysed by 2,3-bisphosphoglycerate-dependent phosphoglycerate mutase: A16_17870, gpmA (A16_25170), A16_38820; 2,3-bisphosphoglycerate-independent phosphoglycerate mutase: A16_53780.
alpha-D-Glucose 6-phosphate <=> beta-D-Fructose 6-phosphate (R02740, EC 5.3.1.9). Catalysed by glucose-6-phosphate isomerase: A16_51490.
Homogentisate <=> 4-Maleylacetoacetate. Homogentisate + Oxygen <=> 4-Maleylacetoacetate (R02519, EC 1.13.11.5). Catalysed by homogentisate 1,2-dioxygenase: A16_02590.
Formate <=> CO2. Formate + NAD+ <=> H+ + CO2 + NADH (R00519, EC 1.17.1.9). Catalysed by formate dehydrogenase major subunit: A16_06470, A16_36360.
2,3-Dihydroxytoluene <=> 2-Hydroxy-6-keto-2,4-heptadienoate. 2,3-Dihydroxytoluene + Oxygen <=> 2-Hydroxy-6-keto-2,4-heptadienoate (R04089, EC 1.13.11.2). Catalysed by catechol 2,3-dioxygenase: A16_35940.
S-(Hydroxymethyl)glutathione <=> S-Formylglutathione. S-(Hydroxymethyl)glutathione + NAD+ <=> S-Formylglutathione + NADH + H+ (R06983, EC 1.1.1.284). Catalysed by S-(hydroxymethyl)glutathione dehydrogenase / alcohol dehydrogenase: A16_31580.
D-Gluconic acid <=> 6-Phospho-D-gluconate. ATP + D-Gluconic acid <=> ADP + 6-Phospho-D-gluconate (R01737, EC 2.7.1.12). Catalysed by gluconokinase: A16_34420.
D-Gluconic acid <=> 2-Keto-D-gluconic acid. D-Gluconic acid + NADP+ <=> 2-Keto-D-gluconic acid + NADPH + H+ (R01739, EC 1.1.1.215). Catalysed by glyoxylate/hydroxypyruvate/2-ketogluconate reductase: A16_51540.
L-Aspartate 4-semialdehyde <=> (2S,4S)-4-Hydroxy-2,3,4,5-tetrahydrodipicolinate. L-Aspartate 4-semialdehyde + Pyruvate <=> (2S,4S)-4-Hydroxy-2,3,4,5-tetrahydrodipicolinate + H2O (R10147, EC 4.3.3.7). Catalysed by 4-hydroxy-tetrahydrodipicolinate synthase: A16_28650, A16_39430.
3-Hydroxypimeloyl-CoA <=> 3-Oxopimeloyl-CoA. 3-Hydroxypimeloyl-CoA + NAD+ <=> 3-Oxopimeloyl-CoA + NADH + H+ (R05305, EC 1.1.1.35). Catalysed by 3-hydroxyacyl-CoA dehydrogenase: A16_52650.
3-Oxopimeloyl-CoA <=> Glutaryl-CoA. 3-Oxopimeloyl-CoA + CoA <=> Glutaryl-CoA + Acetyl-CoA (R05586, EC 2.3.1.16). Catalysed by acetyl-CoA acyltransferase: A16_52640.
Ammonia <=> L-Glutamine. ATP + L-Glutamate + Ammonia <=> ADP + Orthophosphate + L-Glutamine (R00253, EC 6.3.1.2). Catalysed by glutamine synthetase: A16_38370.
Acrylic acid <=> Acrylamide. Acrylic acid + Ammonia <=> Acrylamide + H2O (R05551, EC 3.5.1.4). Catalysed by amidase: A16_19590, A16_21070, A16_26290.
3'-Phosphoadenylyl sulfate <=> Adenylyl sulfate. 3'-Phosphoadenylyl sulfate + H2O <=> Adenylyl sulfate + Orthophosphate (R00508, EC 3.1.3.7). Catalysed by bifunctional oligoribonuclease and PAP phosphatase NrnA: A16_48450.
O-Succinyl-L-homoserine + Hydrogen sulfide <=> L-Homocysteine + Succinate (R01288, EC 2.5.1.48). Catalysed by cystathionine gamma-synthase: A16_44750.
Hydrogen sulfide <=> Polysulfide. n Hydrogen sulfide + n Quinone <=> Polysulfide + n Hydroquinone (R10152, EC 1.8.5.4). Catalysed by sulfide:quinone oxidoreductase: A16_25700.
Thiosulfate <=> Sulfite. Thiosulfate + Cyanide ion <=> Sulfite + Thiocyanate (R01931, EC 2.8.1.1). Catalysed by thiosulfate/3-mercaptopyruvate sulfurtransferase: A16_16410.
D-Glucose 1-phosphate <=> UDP-glucose. UTP + D-Glucose 1-phosphate <=> Diphosphate + UDP-glucose (R00289, EC 2.7.7.9). Catalysed by UTP--glucose-1-phosphate uridylyltransferase: A16_51710, A16_60220.
UDP-glucose <=> UDP-glucuronate. UDP-glucose + H2O + 2 NAD+ <=> UDP-glucuronate + 2 NADH + 2 H+ (R00286, EC 1.1.1.22). Catalysed by UDPglucose 6-dehydrogenase: A16_54470, A16_60225.
Ethanol <=> Acetaldehyde. Ethanol + NAD+ <=> Acetaldehyde + NADH + H+ (R00754, EC 1.1.1.1). Catalysed by alcohol dehydrogenase: A16_22550, A16_26220; S-(hydroxymethyl)glutathione dehydrogenase / alcohol dehydrogenase: A16_31580; acetaldehyde dehydrogenase / alcohol dehydrogenase: A16_45970; alcohol dehydrogenase, propanol-preferring: A16_23040.
D-Fructose 1-phosphate <=> Glycerone phosphate. D-Fructose 1-phosphate <=> Glycerone phosphate + D-Glyceraldehyde (R02568, EC 4.1.2.13). Catalysed by fructose-bisphosphate aldolase, class II: A16_25460, A16_55890.
beta-D-Glucose <=> D-Glucono-1,5-lactone. beta-D-Glucose + NAD+ <=> D-Glucono-1,5-lactone + NADH + H+ (R01520, EC 1.1.1.47). Catalysed by glucose 1-dehydrogenase: A16_49610.
beta-D-Glucose <=> D-Glucono-1,5-lactone. beta-D-Glucose + NADP+ <=> D-Glucono-1,5-lactone + NADPH + H+ (R01521, EC 1.1.1.47). Catalysed by glucose 1-dehydrogenase: A16_49610.
beta-D-Glucose <=> beta-D-Glucose 6-phosphate. ATP + beta-D-Glucose <=> ADP + beta-D-Glucose 6-phosphate (R01600, EC 2.7.1.2). Catalysed by glucokinase: A16_44820.
alpha-D-Glucose <=> alpha-D-Glucose 6-phosphate. ATP + alpha-D-Glucose <=> ADP + alpha-D-Glucose 6-phosphate (R01786, EC 2.7.1.2). Catalysed by glucokinase: A16_44820.
D-Glucose 1-phosphate <=> alpha-D-Glucose 6-phosphate (R00959, EC 5.4.2.2). Catalysed by phosphoglucomutase: A16_51720.
Butanal <=> Butanoyl-CoA. Butanal + CoA + NAD+ <=> Butanoyl-CoA + NADH + H+ (R01172, EC 1.2.1.10). Catalysed by acetaldehyde dehydrogenase / alcohol dehydrogenase: A16_45970.
Butanoyl-CoA <=> Crotonoyl-CoA. Butanoyl-CoA + FAD <=> FADH2 + Crotonoyl-CoA (R01175, EC 1.3.8.1). Catalysed by butyryl-CoA dehydrogenase: A16_55950.
myo-Inositol <=> 2,4,6/3,5-Pentahydroxycyclohexanone. myo-Inositol + NAD+ <=> 2,4,6/3,5-Pentahydroxycyclohexanone + NADH + H+ (R01183, EC 1.1.1.18). Catalysed by myo-inositol 2-dehydrogenase / D-chiro-inositol 1-dehydrogenase: A16_25390.
3D-3,5/4-Trihydroxycyclohexane-1,2-dione <=> 5-Deoxy-D-glucuronate. 3D-3,5/4-Trihydroxycyclohexane-1,2-dione + H2O <=> 5-Deoxy-D-glucuronate (R08603, EC 3.7.1.22). Catalysed by 3D-(3,5/4)-trihydroxycyclohexane-1,2-dione acylhydrolase (decyclizing): A16_25430.
5-Deoxy-D-glucuronate <=> 2-Deoxy-5-keto-D-gluconic acid (R08503, EC 5.3.1.30). Catalysed by 5-deoxy-glucuronate isomerase: A16_25470.
2-Deoxy-5-keto-D-gluconic acid <=> 2-Deoxy-5-keto-D-gluconic acid 6-phosphate. 2-Deoxy-5-keto-D-gluconic acid + ATP <=> 2-Deoxy-5-keto-D-gluconic acid 6-phosphate + ADP (R05661, EC 2.7.1.92). Catalysed by 5-dehydro-2-deoxygluconokinase: A16_25400.
L-Homoserine <=> O-Phospho-L-homoserine. ATP + L-Homoserine <=> ADP + O-Phospho-L-homoserine (R01771, EC 2.7.1.39). Catalysed by homoserine kinase: A16_20070.
O-Phospho-L-homoserine <=> L-Threonine. O-Phospho-L-homoserine + H2O <=> L-Threonine + Orthophosphate (R01466, EC 4.2.3.1). Catalysed by threonine synthase: A16_20060.
L-Homoserine <=> L-Aspartate 4-semialdehyde. L-Homoserine + NAD+ <=> L-Aspartate 4-semialdehyde + NADH + H+ (R01773, EC 1.1.1.3). Catalysed by homoserine dehydrogenase: A16_20050, A16_26440, A16_56660.
L-Homoserine <=> L-Aspartate 4-semialdehyde. L-Homoserine + NADP+ <=> L-Aspartate 4-semialdehyde + NADPH + H+ (R01775, EC 1.1.1.3). Catalysed by homoserine dehydrogenase: A16_20050, A16_26440, A16_56660.
L-Homoserine <=> O-Succinyl-L-homoserine. Succinyl-CoA + L-Homoserine <=> CoA + O-Succinyl-L-homoserine (R01777, EC 2.3.1.46). Catalysed by homoserine O-acetyltransferase/O-succinyltransferase: A16_49770; homoserine O-succinyltransferase/O-acetyltransferase: A16_56670.
(S)-Lactate <=> Pyruvate. (S)-Lactate + NAD+ <=> Pyruvate + NADH + H+ (R00703, EC 1.1.1.27). Catalysed by L-lactate dehydrogenase: A16_19610, A16_51200, A16_52560.
N-Succinyl-LL-2,6-diaminoheptanedioate <=> LL-2,6-Diaminoheptanedioate. N-Succinyl-LL-2,6-diaminoheptanedioate + H2O <=> Succinate + LL-2,6-Diaminoheptanedioate (R02734, EC 3.5.1.18). Catalysed by succinyl-diaminopimelate desuccinylase: A16_49480.
LL-2,6-Diaminoheptanedioate <=> meso-2,6-Diaminoheptanedioate (R02735, EC 5.1.1.7). Catalysed by diaminopimelate epimerase: A16_51900.
meso-2,6-Diaminoheptanedioate <=> L-Lysine. meso-2,6-Diaminoheptanedioate <=> L-Lysine + CO2 (R00451, EC 4.1.1.20). Catalysed by diaminopimelate decarboxylase: A16_14850.
L-Fuculose 1-phosphate <=> (S)-Lactaldehyde + Glycerone phosphate. L-Fuculose 1-phosphate <=> Glycerone phosphate + (S)-Lactaldehyde (R02262, EC 4.1.2.17). Catalysed by L-fuculose-phosphate aldolase: A16_03860.
D-Fructose <=> D-Fructose 1-phosphate. Protein N(pi)-phospho-L-histidine + D-Fructose <=> Protein histidine + D-Fructose 1-phosphate (R03232, EC 2.7.1.202). Catalysed by fructose PTS system EIIBC or EIIC component: A16_38500.
2-Carboxy-2,5-dihydro-5-oxofuran-2-acetate <=> 2-Oxo-2,3-dihydrofuran-5-acetate. 2-Carboxy-2,5-dihydro-5-oxofuran-2-acetate <=> 2-Oxo-2,3-dihydrofuran-5-acetate + CO2 (R03470, EC 4.1.1.44). Catalysed by 4-carboxymuconolactone decarboxylase: A16_19780.
D-Allose 6-phosphate <=> D-Allulose 6-phosphate (R09030, EC 5.3.1.6). Catalysed by ribose 5-phosphate isomerase B: A16_55720.
3-Hydroxy-3-(4-methylpent-3-en-1-yl)glutaryl-CoA <=> 7-Methyl-3-oxo-6-octenoyl-CoA. 3-Hydroxy-3-(4-methylpent-3-en-1-yl)glutaryl-CoA <=> 7-Methyl-3-oxo-6-octenoyl-CoA + Acetate (R08090, EC 4.1.3.4). Catalysed by hydroxymethylglutaryl-CoA lyase: A16_25820.
7-Methyl-3-oxo-6-octenoyl-CoA <=> 5-Methylhex-4-enoyl-CoA + Acetyl-CoA. 7-Methyl-3-oxo-6-octenoyl-CoA + CoA <=> 5-Methylhex-4-enoyl-CoA + Acetyl-CoA (R08091, EC 2.3.1.16). Catalysed by acetyl-CoA acyltransferase: A16_52640.
5-Methyl-3-oxo-4-hexenoyl-CoA <=> 3-Methylcrotonyl-CoA. 5-Methyl-3-oxo-4-hexenoyl-CoA + CoA <=> 3-Methylcrotonyl-CoA + Acetyl-CoA (R08095, EC 2.3.1.16). Catalysed by acetyl-CoA acyltransferase: A16_52640.
2-Aminoethylphosphonate <=> Phosphonoacetaldehyde. 2-Aminoethylphosphonate + Pyruvate <=> Phosphonoacetaldehyde + L-Alanine (R04152, EC 2.6.1.37). Catalysed by 2-aminoethylphosphonate-pyruvate transaminase: A16_13850.
O-Phospho-L-serine <=> 3-Phosphonooxypyruvate. O-Phospho-L-serine + 2-Oxoglutarate <=> 3-Phosphonooxypyruvate + L-Glutamate (R04173, EC 2.6.1.52). Catalysed by phosphoserine aminotransferase: A16_58990.
2,3,4,5-Tetrahydrodipicolinate <=> (2S,4S)-4-Hydroxy-2,3,4,5-tetrahydrodipicolinate. 2,3,4,5-Tetrahydrodipicolinate + NAD+ + H2O <=> (2S,4S)-4-Hydroxy-2,3,4,5-tetrahydrodipicolinate + NADH + H+ (R04198, EC 1.17.1.8). Catalysed by 4-hydroxy-tetrahydrodipicolinate reductase: A16_15970.
2,3,4,5-Tetrahydrodipicolinate <=> (2S,4S)-4-Hydroxy-2,3,4,5-tetrahydrodipicolinate. 2,3,4,5-Tetrahydrodipicolinate + NADP+ + H2O <=> (2S,4S)-4-Hydroxy-2,3,4,5-tetrahydrodipicolinate + NADPH + H+ (R04199, EC 1.17.1.8). Catalysed by 4-hydroxy-tetrahydrodipicolinate reductase: A16_15970.
N-Succinyl-LL-2,6-diaminoheptanedioate <=> N-Succinyl-2-L-amino-6-oxoheptanedioate. N-Succinyl-LL-2,6-diaminoheptanedioate + 2-Oxoglutarate <=> N-Succinyl-2-L-amino-6-oxoheptanedioate + L-Glutamate (R04475, EC 2.6.1.17). Catalysed by acetylornithine/N-succinyldiaminopimelate aminotransferase: A16_30550, A16_43510.
3-Sulfocatechol <=> 2-Hydroxymuconate. 3-Sulfocatechol + Oxygen + H2O <=> 2-Hydroxymuconate + Sulfite (R07795, EC 1.13.11.2). Catalysed by catechol 2,3-dioxygenase: A16_35940.
Parathion <=> Paraoxon. Parathion + [Reduced NADPH---hemoprotein reductase] + Oxygen <=> Paraoxon + [Oxidized NADPH---hemoprotein reductase] + Sulfur + H2O (R05259, EC 1.14.14.1). Catalysed by cytochrome P450 / NADPH-cytochrome P450 reductase: A16_32460.
Chloroacetaldehyde <=> Chloroacetic acid. Chloroacetaldehyde + NAD+ + H2O <=> Chloroacetic acid + NADH + H+ (R05286, EC 1.2.1.3). Catalysed by aldehyde dehydrogenase (NAD+): A16_13400, A16_28640, A16_36160.
Chloroacetic acid <=> Glycolate. Chloroacetic acid + H2O <=> Glycolate + Hydrochloric acid (R05287, EC 3.8.1.2). Catalysed by 2-haloacid dehalogenase: A16_56700.
trans-3-Chloro-2-propene-1-ol <=> trans-3-Chloroallyl aldehyde. trans-3-Chloro-2-propene-1-ol + NAD+ <=> trans-3-Chloroallyl aldehyde + NADH + H+ (R05233, EC 1.1.1.1). Catalysed by alcohol dehydrogenase: A16_22550, A16_26220; S-(hydroxymethyl)glutathione dehydrogenase / alcohol dehydrogenase: A16_31580; acetaldehyde dehydrogenase / alcohol dehydrogenase: A16_45970; alcohol dehydrogenase, propanol-preferring: A16_23040.
trans-3-Chloroallyl aldehyde <=> trans-3-Chloroacrylic acid. trans-3-Chloroallyl aldehyde + H2O <=> trans-3-Chloroacrylic acid + 2 H+ (R05237, EC 1.2.1.3). Catalysed by aldehyde dehydrogenase (NAD+): A16_13400, A16_28640, A16_36160.
cis-3-Chloro-2-propene-1-ol <=> cis-3-Chloroallyl aldehyde. cis-3-Chloro-2-propene-1-ol + NAD+ <=> cis-3-Chloroallyl aldehyde + NADH + H+ (R05234, EC 1.1.1.1). Catalysed by alcohol dehydrogenase: A16_22550, A16_26220; S-(hydroxymethyl)glutathione dehydrogenase / alcohol dehydrogenase: A16_31580; acetaldehyde dehydrogenase / alcohol dehydrogenase: A16_45970; alcohol dehydrogenase, propanol-preferring: A16_23040.
cis-3-Chloroallyl aldehyde <=> cis-3-Chloroacrylic acid. cis-3-Chloroallyl aldehyde + H2O <=> cis-3-Chloroacrylic acid + 2 H+ (R05238, EC 1.2.1.3). Catalysed by aldehyde dehydrogenase (NAD+): A16_13400, A16_28640, A16_36160.
3-Vinylcatechol <=> 2-Hydroxy-6-oxoocta-2,4,7-trienoate. 3-Vinylcatechol + Oxygen <=> 2-Hydroxy-6-oxoocta-2,4,7-trienoate (R05404, EC 1.13.11.2). Catalysed by catechol 2,3-dioxygenase: A16_35940.
Benzoylacetyl-CoA <=> Benzoyl-CoA. Benzoylacetyl-CoA + CoA <=> Benzoyl-CoA + Acetyl-CoA (R05506, EC 2.3.1.16). Catalysed by acetyl-CoA acyltransferase: A16_52640.
4-Chlorocatechol <=> 5-Chloro-2-hydroxymuconic semialdehyde. 4-Chlorocatechol + Oxygen <=> 5-Chloro-2-hydroxymuconic semialdehyde (R05406, EC 1.13.11.2). Catalysed by catechol 2,3-dioxygenase: A16_35940.
1-Hydroxymethylnaphthalene <=> 1-Naphthaldehyde. 1-Hydroxymethylnaphthalene + NAD+ <=> 1-Naphthaldehyde + NADH + H+ (R06917, EC 1.1.1.1). Catalysed by alcohol dehydrogenase: A16_22550, A16_26220; S-(hydroxymethyl)glutathione dehydrogenase / alcohol dehydrogenase: A16_31580; acetaldehyde dehydrogenase / alcohol dehydrogenase: A16_45970; alcohol dehydrogenase, propanol-preferring: A16_23040.
(2-Naphthyl)methanol <=> 2-Naphthaldehyde. (2-Naphthyl)methanol + NAD+ <=> 2-Naphthaldehyde + NADH + H+ (R06927, EC 1.1.1.1). Catalysed by alcohol dehydrogenase: A16_22550, A16_26220; S-(hydroxymethyl)glutathione dehydrogenase / alcohol dehydrogenase: A16_31580; acetaldehyde dehydrogenase / alcohol dehydrogenase: A16_45970; alcohol dehydrogenase, propanol-preferring: A16_23040.
2-Phenylacetamide <=> Phenylacetic acid. 2-Phenylacetamide + H2O <=> Phenylacetic acid + Ammonia (R02540, EC 3.5.1.4). Catalysed by amidase: A16_19590, A16_21070, A16_26290.
3-Hydroxy-5-oxohexanoate <=> 3-Hydroxy-5-oxohexanoyl-CoA. 3-Hydroxy-5-oxohexanoate + Acetyl-CoA <=> 3-Hydroxy-5-oxohexanoyl-CoA + Acetate (R07832, EC 2.8.3.8). Catalysed by acetate CoA/acetoacetate CoA-transferase alpha subunit: A16_23330; acetate CoA/acetoacetate CoA-transferase beta subunit: A16_23340.
Benzamide <=> Benzoate. Benzamide + H2O <=> Benzoate + Ammonia (R05590, EC 3.5.1.4). Catalysed by amidase: A16_19590, A16_21070, A16_26290.
L-Fucose <=> L-Fucono-1,5-lactone. L-Fucose + NAD+ <=> L-Fucono-1,5-lactone + NADH + H+ (R08926, EC 1.1.1.122). Catalysed by D-threo-aldose 1-dehydrogenase: A16_34760, A16_50710.
1D-chiro-Inositol <=> 1-Keto-D-chiro-inositol. 1D-chiro-Inositol + NAD+ <=> 1-Keto-D-chiro-inositol + NADH + H+ (R09951, EC 1.1.1.369). Catalysed by myo-inositol 2-dehydrogenase / D-chiro-inositol 1-dehydrogenase: A16_25390.
Methanesulfonic acid <=> Sulfite. Methanesulfonic acid + Reduced FMN + Oxygen <=> FMN + Sulfite + H2O + Formaldehyde (R10206, EC 1.14.14.34, 1.14.14.5). Catalysed by alkanesulfonate monooxygenase: A16_29450.
3,24-Dioxocholest-4-en-26-oyl-CoA <=> 3-Oxochol-4-en-24-oyl-CoA. 3,24-Dioxocholest-4-en-26-oyl-CoA + CoA <=> 3-Oxochol-4-en-24-oyl-CoA + Propanoyl-CoA (R13467, EC 2.3.1.16). Catalysed by acetyl-CoA acyltransferase: A16_52640.
3,22-Dioxochol-4-en-24-oyl-CoA <=> 3-Oxopregnene-20-carboxyl-CoA. 3,22-Dioxochol-4-en-24-oyl-CoA + CoA <=> 3-Oxopregnene-20-carboxyl-CoA + Acetyl-CoA (R13471, EC 2.3.1.16). Catalysed by acetyl-CoA acyltransferase: A16_52640.
3-[(3aS,4S,5R,7aS)-5-Hydroxy-7a-methyl-1-oxooctahydro-1H-inden-4-yl]-3-oxopropanoyl-CoA <=> (3aS,4S,5R,7aS)-5-Hydroxy-7a-methyl-1-oxooctahydro-1H-indene-4-carboxyl-CoA + Acetyl-CoA. 3-[(3aS,4S,5R,7aS)-5-Hydroxy-7a-methyl-1-oxooctahydro-1H-inden-4-yl]-3-oxopropanoyl-CoA + CoA <=> (3aS,4S,5R,7aS)-5-Hydroxy-7a-methyl-1-oxooctahydro-1H-indene-4-carboxyl-CoA + Acetyl-CoA (R13479, EC 2.3.1.16). Catalysed by acetyl-CoA acyltransferase: A16_52640.
9-Carboxy-6-methyl-3,7-dioxononanoyl-CoA <=> 7-Carboxy-4-methyl-5-oxoheptanoyl-CoA. 9-Carboxy-6-methyl-3,7-dioxononanoyl-CoA + CoA <=> 7-Carboxy-4-methyl-5-oxoheptanoyl-CoA + Acetyl-CoA (R13483, EC 2.3.1.16). Catalysed by acetyl-CoA acyltransferase: A16_52640.

Modules complete in this genome:
Pentose phosphate pathway (Pentose phosphate cycle) (M00004)
Pentose phosphate pathway, oxidative phase, glucose-6P => ribulose-5P (M00006)
Pentose phosphate pathway, non-oxidative phase, fructose-6P => ribose-5P (M00007)
Phosphate acetyltransferase-acetate kinase pathway, acetyl-CoA => acetate (M00579)
Methylcitrate cycle (M00982)
